iEint (maureencarey/paradigm): Glycerophospholipid metabolism
Organism: an organism or community that the file does not name
22 reactions and 6 genes.
The model file names no subsystems; reactions are grouped by the subsystem or pathway that their identifiers have in BiGG, VMH, KEGG or MetaCyc, so a group may be only a fragment of its pathway.

1. CDP-diacylglycerol synthetase (18:1(9Z)/16:0)
   CTP + 3 H+ + 1-(9Z)-octadecenoyl,2-hexadecanoyl-sn-glycerol 3-phosphate -> CDP-1-(11Z)-octadecenoyl,2-hexadecanoyl-sn-glycerol + Diphosphate  (cytoplasm)

2. CDP-diacylglycerol: myo-inositol 3-phosphatidyltransferase (18:1(9Z)/16:0)
   CDP-1-(11Z)-octadecenoyl,2-hexadecanoyl-sn-glycerol + Myo-Inositol -> CMP + 2 H+ + 1-Phosphatidyl-D-myo-inositol (1-(9Z)-octadecenoyl,2-hexadecanoyl, 18:1(9Z)/16:0)  (cytoplasm)

3. Lysophospholipase (18:0)
   1-Acyl-sn-glycero-3-phosphoethanolamine (n-C18:0) + H2O -> Sn-Glycero-3-phosphoethanolamine + H+ + Octadecanoate (n-C18:0)  (cytoplasm)

4. Glycerophosphodiester phosphodiesterase (Glycerophosphoethanolamine), EC 3.1.4.2, 3.1.4.46
   Sn-Glycero-3-phosphoethanolamine + H2O -> Ethanolamine + Glycerol 3-phosphate + H+  (cytoplasm)
   Genes: Eint_011320

5. Ethanolamine kinase, EC 2.7.1.82
   ATP + Ethanolamine -> ADP + Ethanolamine phosphate + H+  (cytoplasm)
   Genes: Eint_030030

6. Phosphoethanolamine cytidyltransferase, EC 2.7.7.14
   CTP + Ethanolamine phosphate + H+ -> CDPethanolamine + Diphosphate  (cytoplasm)

7. CDP-ethanolamine: diacylglycerol ethanolamine phosphotransferase (18:0/18:1(9Z))
   1,2-Diacyl-sn-glycerol (1-octadecanoyl,2-(9Z)-octadecenoyl, 18:0/18:1(9Z)) + CDPethanolamine -> CMP + H+ + Phosphatidylethanolamine (18:0/18:1(9Z))  (cytoplasm)

8. CDP-ethanolamine: diacylglycerol ethanolamine phosphotransferase (18:1(11Z)/18:1(9Z))
   1,2-Diacyl-sn-glycerol (1-(11Z)-octadecenoyl,2-(9Z)-octadecenoyl, 18:1(11Z)/18:1(9Z)) + CDPethanolamine -> CMP + H+ + Phosphatidylethanolamine (18:1(11Z)/18:1(9Z))  (cytoplasm)

9. CDP-ethanolamine: diacylglycerol ethanolamine phosphotransferase (18:1(9Z)/18:1(9Z))
   1,2-Diacyl-sn-glycerol (1,2-di-(9Z)-octadecenoyl, 18:1(9Z)/18:1(9Z)) + CDPethanolamine -> CMP + H+ + Phosphatidylethanolamine (18:1(9Z)/18:1(9Z))  (cytoplasm)

10. Glycerol 3 phosphate dehydrogenase  menaquinone 7
   Glycerol 3-phosphate + Menaquinone 7 -> Dihydroxyacetone phosphate + Menaquinol 7  (cytoplasm)

11. Glycerol 3 phosphate dehydrogenase  NAD, EC 1.1.1.94, 1.1.1.8
   Dihydroxyacetone phosphate + H+ + NADH -> Glycerol 3-phosphate + NAD+  (cytoplasm)

12. Lysophospholipase (18:1(9Z))
   1-Acyl-sn-glycero-3-phosphoethanolamine (18:1(9Z)) + H2O -> Sn-Glycero-3-phosphoethanolamine + H+ + Octadecenoate (18:1(9Z))  (cytoplasm)

13. Choline phosphate cytididyltransferase, EC 2.7.7.15
   Choline phosphate + CTP + H+ -> CDPcholine + Diphosphate  (cytoplasm)

14. CDP-diacylglycerol synthetase (18:1(11Z)/16:0)
   CTP + 3 H+ + 1-(11Z)-octadecenoyl,2-hexadecanoyl-sn-glycerol 3-phosphate -> CDP-1-(9Z)-octadecenoyl,2-hexadecanoyl-sn-glycerol + Diphosphate  (cytoplasm)

15. CDP-diacylglycerol: myo-inositol 3-phosphatidyltransferase (18:1(11Z)/16:0)
   CDP-1-(9Z)-octadecenoyl,2-hexadecanoyl-sn-glycerol + Myo-Inositol -> CMP + 2 H+ + 1-Phosphatidyl-D-myo-inositol (1-(11Z)-octadecenoyl,2-hexadecanoyl, 18:1(11Z)/16:0)  (cytoplasm)

16. Lysophospholipase (18:1(11Z))
   1-Acyl-sn-glycero-3-phosphoethanolamine (18:1(11Z)) + H2O -> Sn-Glycero-3-phosphoethanolamine + H+ + Octadecenoate (n-C18:1)  (cytoplasm)

17. Lysophospholipase (18:2(9Z,12Z))
   1-Acyl-sn-glycero-3-phosphoethanolamine (18:2(9Z,12Z)) + H2O -> Sn-Glycero-3-phosphoethanolamine + H+ + Linoleic acid (all cis C18:2) n-6  (cytoplasm)

18. Glycerophosphodiester phosphodiesterase (Glycerophosphocholine), EC 3.1.4.2, 3.1.4.46
   Sn-Glycero-3-phosphocholine + H2O -> Choline + Glycerol 3-phosphate + H+  (cytoplasm)

19. Phosphatidylinositol synthase (Homo sapiens), EC 2.7.8.11
   CDP-diacylglycerol(2-) + Myo-Inositol -> CMP + H+ + 1-phosphatidyl-1D-myo-inositol(1-)  (cytoplasm)
   Genes: Eint_010910

20. Phosphatidylinositol 4-kinase, EC 2.7.1.67
   ATP + 1-phosphatidyl-1D-myo-inositol(1-) -> ADP + H+ + 1-phosphatidyl-1D-myo-inositol 4-phosphate(3-)  (cytoplasm)
   Genes: Eint_031000 or Eint_110300

21. Phosphatidylinositol 4-phosphate 5-kinase, EC 2.7.1.68
   ATP + 1-phosphatidyl-1D-myo-inositol 4-phosphate(3-) -> ADP + H+ + Phosphatidylinositol 4,5-bisphosphate  (cytoplasm)
   Genes: Eint_030240

22. Phosphatidate phosphatase (n-C16:0), EC 3.1.3.4
   H2O + 1,2-dihexadecanoyl-sn-glycerol 3-phosphate -> 1,2-Diacyl-sn-glycerol (dihexadecanoyl, n-C16:0) + Phosphate  (cytoplasm)